One subsystem of Leptolyngbya_sp.O-77 (paromita98/RECONSTRUCTION-OF-GENOME-SCALE-METABOLIC-MODEL), a genome-scale metabolic model of an organism or community that the file does not name: 43 reactions and 16 genes.

reaction | equation | compartment | EC | gene rule | PMID
2-phospho-D-glycerate hydro-lyase (phosphoenolpyruvate-forming) | 2-Phospho-D-glycerate <-> H2O + Phosphoenolpyruvate | cytosol | 4.2.1.11 | NZ_AP017367_1_1406654_1407637 | -
ATP:pyruvate 2-O-phosphotransferase | H+ + ADP + Phosphoenolpyruvate -> Pyruvate + ATP | cytosol | 2.7.1.40 | NZ_AP017367_1_1684548_1682818 or NZ_AP017367_1_5405587_5404190 | -
ATP:pyruvate,water phosphotransferase | H2O + Pyruvate + ATP -> Phosphate + 3 H+ + AMP + Phosphoenolpyruvate | cytosol | 2.7.9.2 | NZ_AP017367_1_1410730_1413174 or NZ_AP017367_1_4639656_4637257 | -
GTP:pyruvate 2-O-phosphotransferase | H+ + Phosphoenolpyruvate + GDP -> Pyruvate + GTP | cytosol | 2.7.1.40 | NZ_AP017367_1_1684548_1682818 or NZ_AP017367_1_5405587_5404190 | -
CTP:pyruvate 2-O-phosphotransferase | H+ + Phosphoenolpyruvate + CDP -> Pyruvate + CTP | cytosol | 2.7.1.40 | NZ_AP017367_1_1684548_1682818 or NZ_AP017367_1_5405587_5404190 | -
CTP:D-fructose-6-phosphate 1-phosphotransferase | CTP + D-fructose-6-phosphate -> H+ + CDP + D-fructose-1,6-bisphosphate | cytosol | 2.7.1.11 | - | -
D-Fructose-1,6-bisphosphate 1-phosphohydrolase | H2O + D-fructose-1,6-bisphosphate -> Phosphate + D-fructose-6-phosphate | cytosol | 3.1.3.11 | NZ_AP017367_1_2869988_2868990 or NZ_AP017367_1_4187926_4188963 | -
ATP:D-fructose-6-phosphate 1-phosphotransferase | ATP + D-fructose-6-phosphate -> H+ + ADP + D-fructose-1,6-bisphosphate | cytosol | 2.7.1.11 | - | -
D-fructose-1,6-bisphosphate D-glyceraldehyde-3-phosphate-lyase (glycerone-phosphate-forming) | D-fructose-1,6-bisphosphate <-> Glycerone-phosphate + Glyceraldehyde3-phosphate | cytosol | 4.1.2.13, 4.1.2.7 | NZ_AP017367_1_614055_612979 | -
D-glyceraldehyde-3-phosphate aldose-ketose-isomerase | Glyceraldehyde3-phosphate <-> Glycerone-phosphate | cytosol | 5.3.1.1 | NZ_AP017367_1_3207865_3208584 | -
Sedoheptulose 1,7-bisphosphate D-glyceraldehyde-3-phosphate-lyase | Sedoheptulose 1,7-bisphosphate <-> Glycerone-phosphate + D-Erythrose4-phosphate | cytosol | 4.1.2.13, 4.1.2.7 | NZ_AP017367_1_614055_612979 | -
D-Fructose 1-phosphate D-glyceraldehyde-3-phosphate-lyase | D-fructose-1-phosphate <-> Glycerone-phosphate + D-Glyceraldehyde | cytosol | 4.1.2.13, 4.1.2.7 | NZ_AP017367_1_614055_612979 | -
beta-D-fructose-1,6-bisphosphate D-glyceraldehyde-3-phosphate-lyase (glycerone-phosphate-forming) | 1,6-di-O-phosphonato-beta-D-fructofuranose <-> Glycerone-phosphate + Glyceraldehyde3-phosphate | cytosol | 4.1.2.13, 4.1.2.7 | NZ_AP017367_1_614055_612979 | -
D-Glyceraldehyde-3-phosphate:NAD+ oxidoreductase(phosphorylating) | Phosphate + NAD + Glyceraldehyde3-phosphate <-> H+ + NADH + 1,3-Bisphospho-D-glycerate | cytosol | 1.2.1.12 | NZ_AP017367_1_245737_246747 or NZ_AP017367_1_2917620_2918612 or NZ_AP017367_1_4434917_4433934 | -
ATP:3-phospho-D-glycerate 1-phosphotransferase | 3-Phosphoglycerate + ATP <-> ADP + 1,3-Bisphospho-D-glycerate | cytosol | 2.7.2.3 | NZ_AP017367_1_3010563_3011777 | -
UTP:D-fructose-6-phosphate 1-phosphotransferase | UTP + D-fructose-6-phosphate -> H+ + UDP + D-fructose-1,6-bisphosphate | cytosol | 2.7.1.11 | - | -
ITP:D-fructose-6-phosphate 1-phosphotransferase | ITP + D-fructose-6-phosphate -> H+ + IDP + D-fructose-1,6-bisphosphate | cytosol | 2.7.1.11 | - | -
ITP:pyruvate 2-O-phosphotransferase | H+ + Phosphoenolpyruvate + IDP -> Pyruvate + ITP | cytosol | 2.7.1.40 | NZ_AP017367_1_1684548_1682818 or NZ_AP017367_1_5405587_5404190 | -
ITP:Sedoheptulose 7-phosphate 1-phosphotransferase | ITP + Sedoheptulose7-phosphate -> H+ + IDP + Sedoheptulose 1,7-bisphosphate | cytosol | 2.7.1.11 | - | -
ITP:D-Tagatose 6-phosphate 1-phosphotransferase | ITP + D-Tagatose 6-phosphate -> H+ + IDP + D-Tagatose 1,6-biphosphate | cytosol | 2.7.1.11 | - | -
ITP:D-fructose-6-phosphate 1-phosphotransferase | ITP + 6-O-phosphonato-beta-D-fructofuranose -> H+ + IDP + 1,6-di-O-phosphonato-beta-D-fructofuranose | cytosol | 2.7.1.11 | - | -
beta-D-Fructose 1,6-bisphosphate 1-phosphohydrolase | H2O + 1,6-di-O-phosphonato-beta-D-fructofuranose -> Phosphate + 6-O-phosphonato-beta-D-fructofuranose | cytosol | 3.1.3.11 | NZ_AP017367_1_2869988_2868990 or NZ_AP017367_1_4187926_4188963 | -
CTP:D-fructose-6-phosphate 1-phosphotransferase | CTP + 6-O-phosphonato-beta-D-fructofuranose -> H+ + CDP + 1,6-di-O-phosphonato-beta-D-fructofuranose | cytosol | 2.7.1.11 | - | -
Fructose-bisphosphatase | H2O + 1,6-di-O-phosphonato-beta-D-fructofuranose -> Phosphate + D-fructose-6-phosphate | cytosol | 3.1.3.11 | NZ_AP017367_1_2869988_2868990 or NZ_AP017367_1_4187926_4188963 | -
D-glucose-6-phosphate aldose-ketose-isomerase | D-glucose-6-phosphate <-> D-fructose-6-phosphate | cytosol | 5.3.1.9 | NZ_AP017367_1_1253270_1251738 | -
beta-D-Glucose 6-phosphate ketol-isomerase | beta-D-Glucose 6-phosphate <-> D-fructose-6-phosphate | cytosol | 5.3.1.9 | NZ_AP017367_1_1253270_1251738 | -
UTP:D-fructose-6-phosphate 1-phosphotransferase | UTP + 6-O-phosphonato-beta-D-fructofuranose -> H+ + UDP + 1,6-di-O-phosphonato-beta-D-fructofuranose | cytosol | 2.7.1.11 | - | -
alpha-D-Glucose 6-phosphate ketol-isomerase | 6-O-phosphonato-alpha-D-glucopyranose <-> 6-O-phosphonato-beta-D-fructofuranose | cytosol | 5.3.1.9 | NZ_AP017367_1_1253270_1251738 | -
ATP:D-fructose-6-phosphate 1-phosphotransferase | ATP + 6-O-phosphonato-beta-D-fructofuranose -> H+ + ADP + 1,6-di-O-phosphonato-beta-D-fructofuranose | cytosol | 2.7.1.11 | - | -
CTP:Sedoheptulose 7-phosphate 1-phosphotransferase | CTP + Sedoheptulose7-phosphate -> H+ + CDP + Sedoheptulose 1,7-bisphosphate | cytosol | 2.7.1.11 | - | -
CTP:D-Tagatose 6-phosphate 1-phosphotransferase | CTP + D-Tagatose 6-phosphate -> H+ + CDP + D-Tagatose 1,6-biphosphate | cytosol | 2.7.1.11 | - | -
UTP:pyruvate 2-O-phosphotransferase | H+ + UDP + Phosphoenolpyruvate -> Pyruvate + UTP | cytosol | 2.7.1.40 | NZ_AP017367_1_1684548_1682818 or NZ_AP017367_1_5405587_5404190 | -
UTP:Sedoheptulose 7-phosphate 1-phosphotransferase | UTP + Sedoheptulose7-phosphate -> H+ + UDP + Sedoheptulose 1,7-bisphosphate | cytosol | 2.7.1.11 | - | -
UTP:D-Tagatose 6-phosphate 1-phosphotransferase | UTP + D-Tagatose 6-phosphate -> H+ + UDP + D-Tagatose 1,6-biphosphate | cytosol | 2.7.1.11 | - | -
dATP:pyruvate 2-O-phosphotransferase | H+ + Phosphoenolpyruvate + dADP -> Pyruvate + dATP | cytosol | 2.7.1.40 | NZ_AP017367_1_1684548_1682818 or NZ_AP017367_1_5405587_5404190 | -
dGTP:pyruvate 2-O-phosphotransferase | H+ + Phosphoenolpyruvate + dGDP -> Pyruvate + dGTP | cytosol | 2.7.1.40 | NZ_AP017367_1_1684548_1682818 or NZ_AP017367_1_5405587_5404190 | -
NTP:pyruvate O2-phosphotransferase | H+ + Phosphoenolpyruvate + NDP -> Pyruvate + NTP | cytosol | 2.7.1.40 | NZ_AP017367_1_1684548_1682818 or NZ_AP017367_1_5405587_5404190 | -
2,3-bisphospho-D-glycerate 2-phosphohydrolase | H2O + DPG -> Phosphate + 2 H+ + 3-Phosphoglycerate | cytosol | 5.4.2.11, 3.1.3.13 | NZ_AP017367_1_5404072_5403413 | -
2-Phospho-D-glycerate 2,3-phosphomutase | 2-Phospho-D-glycerate <-> 3-Phosphoglycerate | cytosol | 5.4.2.12 | NZ_AP017367_1_1991916_1990384 or NZ_AP017367_1_5404072_5403413 | -
ATP:Sedoheptulose 7-phosphate 1-phosphotransferase | ATP + Sedoheptulose7-phosphate -> H+ + ADP + Sedoheptulose 1,7-bisphosphate | cytosol | 2.7.1.11 | - | -
alpha-D-Glucose 6-phosphate ketol-isomerase | D-glucose-6-phosphate <-> beta-D-Glucose 6-phosphate | cytosol | 5.3.1.9 | NZ_AP017367_1_1253270_1251738 | -
ATP:D-tagatose-6-phosphate 1-phosphotransferase | ATP + D-Tagatose 6-phosphate -> H+ + ADP + D-Tagatose 1,6-biphosphate | cytosol | 2.7.1.11 | - | -
3-Phospho-D-erythronate hydro-lyase | 3-Phospho-D-erythronate <-> H2O + Phosphoenol-4-deoxy-3-tetrulosonate | cytosol | 4.2.1.11 | NZ_AP017367_1_1406654_1407637 | -

Genes: NZ_AP017367_1_1410730_1413174, NZ_AP017367_1_4639656_4637257, NZ_AP017367_1_1684548_1682818, NZ_AP017367_1_5405587_5404190, NZ_AP017367_1_1406654_1407637, NZ_AP017367_1_2869988_2868990, NZ_AP017367_1_4187926_4188963, NZ_AP017367_1_1253270_1251738, NZ_AP017367_1_3207865_3208584, NZ_AP017367_1_245737_246747, NZ_AP017367_1_2917620_2918612, NZ_AP017367_1_4434917_4433934, NZ_AP017367_1_614055_612979, NZ_AP017367_1_3010563_3011777, NZ_AP017367_1_5404072_5403413, NZ_AP017367_1_1991916_1990384

Subsystem: glycolysis I (from glucose 6-phosphate)